PWY-8440 in an organism or community that the file does not name
Subsystem of filtered-Reactions.tbl (DriesClose/Validation-PaRMMoSaHN), a genome-scale metabolic model of an organism or community that the file does not name. It holds 15 reactions and 3 genes.

reaction | equation | compartment | EC | gene rule | PMID
rxn01138_c0: Adenosine:phosphate alpha-D-ribosyltransferase | Phosphate + Adenosine <=> Adenine + Ribose 1-phosphate | cytosol | 2.4.2.1 | KDHFCO_08290 | -
rxn01859_c0: Deoxyadenosine:orthophosphate ribosyltransferase | Phosphate + Deoxyadenosine <=> Adenine + deoxyribose-1-phosphate | cytosol | 2.4.2.1 | KDHFCO_08290 | -
rxn01446_c0: Deoxyguanosine:orthophosphate ribosyltransferase | Phosphate + Deoxyguanosine <=> Guanine + deoxyribose-1-phosphate | cytosol | 2.4.2.2, 2.4.2.4 | KDHFCO_05560 or KDHFCO_08290 | -
rxn01548_c0: guanosine:phosphate alpha-D-ribosyltransferase | Phosphate + Guanosine <=> Ribose 1-phosphate + Guanine | cytosol | 2.4.2.1 | KDHFCO_08290 | -
rxn01358_c0: inosine:phosphate alpha-D-ribosyltransferase | Phosphate + Inosine <=> Ribose 1-phosphate + HYXN | cytosol | 2.4.2.1 | KDHFCO_08290 | -
rxn01985_c0: Deoxyinosine:orthophosphate ribosyltransferase | Phosphate + Deoxyinosine <=> HYXN + deoxyribose-1-phosphate | cytosol | 2.4.2.2, 2.4.2.4 | KDHFCO_05560 or KDHFCO_08290 | -
rxn01799_c0: deoxyuridine:orthophosphate 2-deoxy-D-ribosyltransferase | Phosphate + Deoxyuridine <=> Uracil + deoxyribose-1-phosphate | cytosol | 2.4.2.2, 2.4.2.4 | KDHFCO_05560 or KDHFCO_08290 | -
rxn01684_c0: purine-nucleoside:phosphate ribosyltransferase | Phosphate + Nebularine <=> Ribose 1-phosphate + Purine | cytosol | 2.4.2.1 | KDHFCO_08290 | -
rxn01305_c0: 1,2-Ethanediol:NAD+ oxidoreductase | NAD + 1,2-Ethanediol <=> H+ + NADH + Glycolaldehyde | cytosol | 1.1.1.77 | KDHFCO_12640 | -
rxn01615_c0: Propane-1,2-diol:NAD+ oxidoreductase | NAD + 1,2-Propanediol <=> H+ + NADH + L-Lactaldehyde | cytosol | 1.1.1.77 | KDHFCO_12640 | -
rxn15317_c0: (S)-Propane-1,2-diol:NAD+ oxidoreductase | NAD + (2S)-propane-1,2-diol <=> H+ + NADH + L-Lactaldehyde | cytosol | 1.1.1.77 | KDHFCO_12640 | -
rxn01646_c0: N-Ribosylnicotinamide:orthophosphate ribosyltransferase | Phosphate + N-Ribosylnicotinamide => H+ + Ribose 1-phosphate + Nicotinamide | cytosol | 2.4.2.1 | KDHFCO_08290 | -
rxn01647_c0: Nicotinate D-ribonucleoside:orthophosphate ribosyltransferase | Phosphate + Nicotinate D-ribonucleoside => H+ + Ribose 1-phosphate + Niacin | cytosol | 2.4.2.1 | KDHFCO_08290 | -
rxn01649_c0: Xanthosine:orthophosphate ribosyltransferase | Phosphate + Xanthosine => Ribose 1-phosphate + XAN | cytosol | 2.4.2.1 | KDHFCO_08290 | -
rxn02209_c0: (R)-Propane-1,2-diol:NAD+ oxidoreductase | NAD + (R)-1,2-Propanediol <=> H+ + NADH + D-Lactaldehyde | cytosol | 1.1.1.77 | KDHFCO_12640 | -